# Terpenoid backbone biosynthesis - Enterobacteriaceae endosymbiont of Macroplea mutica
KEGG pathway eem00900
Organism: Enterobacteriaceae endosymbiont of Macroplea mutica (Prokaryotes > Bacteria > Enterobacteria > unclassified Enterobacteriaceae)
Projected from a reference pathway through KEGG orthologs, so not all of it need apply to this organism.
Only part of this genome's gene assignments is listed here.
Class: Metabolism > Metabolism of terpenoids and polyketides

## Reactions
- 1-Deoxy-D-xylulose 5-phosphate => 2-C-Methyl-D-erythritol 4-phosphate. 2-C-Methyl-D-erythritol 4-phosphate + NADP+ <=> 1-Deoxy-D-xylulose 5-phosphate + NADPH + H+ (R05688, EC 1.1.1.267). Catalysed by 1-deoxy-D-xylulose-5-phosphate reductoisomerase: GJT87_01150.
- trans,trans-Farnesyl diphosphate => di-trans,poly-cis-Undecaprenyl diphosphate. trans,trans-Farnesyl diphosphate + 8 Isopentenyl diphosphate <=> di-trans,poly-cis-Undecaprenyl diphosphate + 8 Diphosphate (R06447, EC 2.5.1.31). Catalysed by undecaprenyl diphosphate synthase: uppS (GJT87_01145).
